Pathway: Pathogenic Escherichia coli infection - Candidatus Pantoea carbekii
KEGG pathway hhs05130
Organism: Candidatus Pantoea carbekii (Prokaryotes > Bacteria > Enterobacteria > Pantoea)
The steps and any description are KEGG's general ones. This genome's genes are matched to them by orthology.
Class: Human Diseases > Infectious disease: bacterial

Enteropathogenic E. coli (EPEC) and enterohemorrhagic E. coli (EHEC) are closely related pathogenic strains of Escherichia coli. The hallmark of EPEC/EHEC infections is induction of attaching and effacing (A/E) lesions that damage intestinal epithelial cells. The capacity to form A/E lesions is encoded mainly by the locus of enterocyte effacement (LEE) pathogenicity island. Tir, Map, EspF, EspG are known LEE-encoded effector proteins secreted via the type III secretion system, which is also LEE-encoded, into the host cell. EPEC and EHEC Tir's link the extracellular bacterium to the cell cytoskeleton. Map and EspF are involved in mitochondrion membrane permeabilization. EspG interacts with tubulins and stimulates microtubule destabilization. LEE-encoded adhesin or intimin (Eae) is exported via the general secretory pathway to the periplasm, where it is inserted into the outer membrane. In addition to Tir, two potential host cell-carried intimin receptors, beta1 integrin (ITGB1) and nucleolin (NCL), have so far been identified. The distinguishing feature of EHEC is the elaboration of Shiga-like toxin (Stx). Stx cleaves ribosomal RNA, thereby disrupting protein synthesis and killing the intoxicated epithelial or endothelial cells.

## Genes
* gapA (HHS_06120): GapA protein [K00134; EC 1.2.1.12]
